. (ModelSEED/MicrobiomeNotebooks): genome-scale metabolic model of Bifidobacterium pseudocatenulatum DSM 20438 = JCM 1200 = LMG 10505
File Bifidobacterium-pseudocatenulatum-DSM-20438-MAF-2 in the GitHub repository ModelSEED/MicrobiomeNotebooks.

The model has 1017 reactions, 962 metabolites and 606 genes. Metabolites by compartment: cytosol 859, extracellular 103.
The model file names no subsystems; reactions are grouped by the subsystem or pathway that their identifiers have in BiGG, VMH, KEGG or MetaCyc, so a group may be only a fragment of its pathway.

Subsystems (reactions, genes):
- Reactions with no subsystem: 233, 185
- Transport: 109, 123
- Exchange and demand reactions: 106, 0
- Purine metabolism: 54, 38
- Pyrimidine metabolism: 47, 32
- Fatty acid biosynthesis: 24, 8
- Glycine, serine and threonine metabolism: 22, 25
- Phenylalanine, tyrosine and tryptophan biosynthesis: 21, 17
- Galactose metabolism: 20, 22
- Cysteine and methionine metabolism: 18, 16
- Arginine and proline metabolism: 16, 13
- Nicotinate and nicotinamide metabolism: 15, 13
- Pantothenate and CoA biosynthesis: 14, 9
- Valine, leucine and isoleucine biosynthesis: 14, 10
- Lysine biosynthesis: 13, 10
- Terpenoid backbone biosynthesis: 12, 7
- Glycolysis / Gluconeogenesis: 12, 16
- Alanine, aspartate and glutamate metabolism: 12, 20
- Folate biosynthesis: 11, 6
- Pentose phosphate pathway: 11, 13
- Histidine metabolism: 10, 9
- Starch and sucrose metabolism: 9, 13
- Pentose and glucuronate interconversions: 9, 8
- Thiamine metabolism: 9, 8
- One carbon pool by folate: 9, 6
- Glycerophospholipid metabolism: 9, 2
- Amino sugar and nucleotide sugar metabolism: 9, 9
- Peptidoglycan biosynthesis: 8, 7
- Methane metabolism: 8, 2
- Fatty acid elongation: 7, 2
- Riboflavin metabolism: 7, 2
- Streptomycin biosynthesis: 6, 7
- Citrate cycle (TCA cycle): 6, 5
- Vitamin B6 metabolism: 6, 5
- Porphyrin and chlorophyll metabolism: 6, 0
- methanofuran biosynthesis: 6, 0
- Valine, leucine and isoleucine degradation: 5, 3
- Glyoxylate and dicarboxylate metabolism: 5, 2
- Taurine and hypotaurine metabolism: 4, 2
- Carbon fixation in photosynthetic organisms: 4, 4
- Propanoate metabolism: 4, 5
- Benzoate degradation: 4, 2
- archaetidylserine and archaetidylethanolamine biosynthesis: 4, 0
- Phenylalanine metabolism: 3, 9
- D-Glutamine and D-glutamate metabolism: 3, 3
- Lysine degradation: 3, 0
- superpathway of chorismate metabolism: 2, 2
- Inositol phosphate metabolism: 2, 1
- Fatty Acid Degradation: 2, 2
- Pyruvate metabolism: 2, 2
- Lipoic acid metabolism: 2, 1
- Biotin metabolism: 2, 1
- Nitrogen metabolism: 2, 1
- Tyrosine metabolism: 2, 1
- D-Alanine metabolism: 2, 2
- Sulfur metabolism: 2, 1
- long-chain fatty acid activation: 2, 4
- thiazole biosynthesis II (aerobic bacteria): 2, 2
- archaetidylinositol biosynthesis: 2, 1
- coenzyme M biosynthesis I: 2, 0
- beta-Alanine metabolism: 2, 0
- methylglyoxal degradation VI: 1, 2
- Biosynthesis of siderophore group nonribosomal peptides: 1, 1
- S-adenosyl-L-methionine cycle I: 1, 1
- (aminomethyl)phosphonate degradation: 1, 1
- sporopollenin precursors biosynthesis: 1, 1
- Steroid hormone biosynthesis: 1, 2
- L-lysine biosynthesis I: 1, 2
- glycerol degradation I: 1, 1
- superpathway of phospholipid biosynthesis I (bacteria): 1, 1
- Ubiquinone and other terpenoid-quinone biosynthesis: 1, 6
- Fructose and mannose metabolism: 1, 1
- glycerol degradation V: 1, 1
- Glutathione metabolism: 1, 4
- heterolactic fermentation: 1, 2
- Butanoate metabolism: 1, 4
- Biosynthesis of unsaturated fatty acids: 1, 1
- oxalate degradation II: 1, 1
- enterobacterial common antigen biosynthesis: 1, 1
- aerobic respiration I (cytochrome c): 1, 2
- Carbon fixation pathways in prokaryotes: 1, 2
- Glycerolipid metabolism: 1, 2
- Aminobenzoate degradation: 1, 2
- superpathway of histidine, purine, and pyrimidine biosynthesis: 1, 2
- superpathway of purine nucleotides de novo biosynthesis II: 1, 1
- pentose phosphate pathway (oxidative branch) I: 1, 1
- lactate biosynthesis (archaea): 1, 1
- base-degraded thiamine salvage: 1, 2
- biotin biosynthesis I: 1, 1
- pyruvate fermentation to acetate and lactate I: 1, 1
- superpathway of branched chain amino acid biosynthesis: 1, 2
- thiamine diphosphate biosynthesis I (E. coli): 1, 1
- methylerythritol phosphate pathway I: 1, 1
- glucosylglycerate biosynthesis I: 1, 2
- thioredoxin pathway: 1, 2
- glycogen degradation I: 1, 1
- thiazole component of thiamine diphosphate biosynthesis I: 1, 1
- tetrahydromethanopterin biosynthesis: 1, 1
- Tryptophan metabolism: 1, 0
- aminopropanol phosphate biosynthesis II: 1, 0
- L-lysine degradation VII: 1, 0

Biomass reaction GramNegativeBiomass: 0.0332 DNA + 0.6256 Protein + 0.2202 mRNA + 0.00548423 CoM + 0.00548423 5-O-({[(2S)-1-{[(1S)-1-carboxylato-4-{[(1S)-1-carboxylato-4-{[(1S)-1,3-dicarboxylatopropyl]amino}-4-oxobutyl]amino}-4-oxobutyl]amino}-1-oxopropan-2-yl]oxy}phosphinato)-1-deoxy-1-(8-hydroxy-2,4-dioxo-2H-pyrimido[4,5-b]quinolin-3-id-10(4H)-yl)-D-ribitol + 0.00548423 Calomide + 0.00548423 HTP + 0.00548423 Tetrahydrofolate + 0.00548423 Acetyl-CoA + 0.00548423 CoA + 0.00548423 NAD + 0.00548423 NADH + 0.00548423 NADP + 0.00548423 NADPH + 0.00548423 Succinyl-CoA + 0.00548423 methanofuran b + 0.00548423 Putrescine + 0.00548423 Spermidine + 0.00548423 ACP + 0.0106068 2,3-bis-O-geranylgeranyl-sn-glycero-1-phosphoethanolamine + 0.0106068 (2S)-2,3-bis{[(3R,7R,11R)-3,7,11,15-tetramethylhexadecyl]oxy}propyl (1S,2R,3S,4S,5R,6R)-2,3,4,6-tetrahydroxy-5-(phosphonatooxy)cyclohexyl phosphate + 0.0106068 2,3-O-diphytanyl-sn-glycero-1-phospho-myo-inositol + 0.0106068 2,3-O-phytanyl-sn-glycero-1-phosphoethanolamine + 0.0106068 (2S,8S,12E,16E,20E)-2-azaniumyl-13,17,21,25-tetramethyl-5-oxido-8-{[(2E,6E,10E)-3,7,11,15-tetramethylhexadeca-2,6,10,14-tetraen-1-yl]oxy}-4,6,10-trioxa-5-phosphahexacosa-12,16,20,24-tetraen-1-oate 5-oxide + 0.0106068 (2S,8S,13R,17R,21R)-2-azaniumyl-13,17,21,25-tetramethyl-5-oxido-8-{[(3R,7R,11R)-3,7,11,15-tetramethylhexadecyl]oxy}-4,6,10-trioxa-5-phosphahexacosan-1-oate 5-oxide + 0.00432681 UDP-glucose + 0.00432681 UDP-galactose + 0.00432681 UDP-N-acetyl-D-galactosamine + 0.00432681 UDPglucuronate + 40 ATP + 40 H2O => 0.00548423 Dimethylbenzimidazole + 0.00548423 Cobinamide + 39.9945 ADP + 0.00548423 apo-ACP + 39.9945 Phosphate + 40 H+ + Biomass